# Phosphatidylethanolamine Biosynthesis PE(22:5(4Z,7Z,10Z,13Z,16Z)/20:4(8Z,11Z,14Z,17Z)) (PW133328)

Organism: Mus musculus
Category: Metabolic
Propagated by homology from PW016641

## Summary
Phosphatidylethanolamines (PE) are a class of phospholipids that incorporate a phosphoric acid headgroup into a diacylglycerol backbone. They are the second most abundant phospholipid in eukaryotic cell membranes, and contrary to phosphatidylcholine, it is concentrated with phosphatidylserine in the cell membrane's inner leaflet. In Homo sapiens, there exist two phosphatidylethanolamine biosynthesis pathways. In the visualization, all enzymes that are dark green in colour are membrane-localized. The first pathway synthesizes phosphatidylethanolamine from ethanolamine via the Kennedy pathway. First, the cytosol-localized enzyme choline/ethanolamine kinase catalyzes the conversion of choline into phosphocholine. Second, choline-phosphate cytidylyltransferase, localized to the endoplasmic reticulum membrane, catalyzes the conversion of phosphocholine to CDP-choline. Last, choline/ethanolaminephosphotransferase catalyzes phosphatidylcholine biosynthesis from CDP-choline. It requires either magnesium or manganese ions as cofactors. Phosphatidylethanolamine is also synthesized from phosphatidylserine at the mitochondrial inner membrane by phosphatidylserine decarboxylase. Phosphatidylserine, itself, is synthesized using a base-exchange reaction with phosphatidylcholine. This reaction is catalyzed by phosphatidylserine synthase which is located in the endoplasmic reticulum membrane.

## Reactions among these elements
1. Ethanolamine + Adenosine triphosphate => O-Phosphoethanolamine + Adenosine diphosphate + Hydrogen Ion; catalysed by Choline/ethanolamine kinase (Chka)
2. Cytidine triphosphate + O-Phosphoethanolamine => Pyrophosphate + CDP-ethanolamine; catalysed by Ethanolamine-phosphate cytidylyltransferase (Pcyt2)
3. CDP-ethanolamine + DG(22:5(4Z,7Z,10Z,13Z,16Z)/20:4(8Z,11Z,14Z,17Z)/0:0) => Cytidine monophosphate + PE(22:5(4Z,7Z,10Z,13Z,16Z)/20:4(8Z,11Z,14Z,17Z)); catalysed by Choline/ethanolaminephosphotransferase
4. PC(22:5(4Z,7Z,10Z,13Z,16Z)/20:4(8Z,11Z,14Z,17Z)) + L-Serine => Choline + PS(22:5(4Z,7Z,10Z,13Z,16Z)/20:4(8Z,11Z,14Z,17Z)); catalysed by Phosphatidylserine synthase
5. PS(22:5(4Z,7Z,10Z,13Z,16Z)/20:4(8Z,11Z,14Z,17Z)) => PE(22:5(4Z,7Z,10Z,13Z,16Z)/20:4(8Z,11Z,14Z,17Z)) + Carbon dioxide; catalysed by Phosphatidylserine decarboxylase

## Proteins
Ethanolamine-phosphate cytidylyltransferase (Pcyt2, Q922E4)

## Metabolites
Adenosine diphosphate; Adenosine triphosphate; Carbon dioxide; CDP-ethanolamine; Choline; Cytidine monophosphate; Cytidine triphosphate; DG(22:5(4Z,7Z,10Z,13Z,16Z)/20:4(8Z,11Z,14Z,17Z)/0:0); Ethanolamine; Hydrogen Ion; L-Serine; O-Phosphoethanolamine; PC(22:5(4Z,7Z,10Z,13Z,16Z)/20:4(8Z,11Z,14Z,17Z)); PE(22:5(4Z,7Z,10Z,13Z,16Z)/20:4(8Z,11Z,14Z,17Z)); Phosphatidylcholine; PS(22:5(4Z,7Z,10Z,13Z,16Z)/20:4(8Z,11Z,14Z,17Z)); Pyrophosphate